KBase model GCF_000803645.1: Lysine biosynthesis
Organism: Sphingopyxis fribergensis
9 reactions and 7 genes.
The model file names no subsystems; reactions are grouped by the subsystem or pathway that their identifiers have in BiGG, VMH, KEGG or MetaCyc, so a group may be only a fragment of its pathway.

reaction | equation | compartment | EC | gene rule | PMID
rxn03012 | L-2-Amino-6-oxopimelate → H2O + H+ + tetrahydrodipicolinate | cytosol | 3.5.99.- | - | -
Succinyl-CoA:2,3,4,5-tetrahydropyridine-2,6-dicarboxylate N-succinyltransferase | H2O + Succinyl-CoA + tetrahydrodipicolinate ⇌ CoA + N-Succinyl-L-2-amino-6-oxopimelate | cytosol | 2.3.1.117 | SKP52_RS20635 | -
N-Succinyl-L-2,6-diaminoheptanedioate:2-oxoglutarate amino-transferase | 2-Oxoglutarate + N-Succinyl-L-2,6-diaminopimelate ⇌ L-Glutamate + N-Succinyl-L-2-amino-6-oxopimelate | cytosol | 2.6.1.17 | SKP52_RS09375 | -
N-Succinyl-LL-2,6-diaminoheptanedioate amidohydrolase | H2O + N-Succinyl-L-2,6-diaminopimelate ⇌ Succinate + LL-2,6-Diaminopimelate | cytosol | 3.5.1.18 | SKP52_RS00045 | -
LL-2,6-Diaminoheptanedioate 2-epimerase | LL-2,6-Diaminopimelate ⇌ meso-2,6-Diaminopimelate | cytosol | 5.1.1.7 | SKP52_RS17995 | -
UDP-N-acetylmuramoyl-L-alanyl-D-glutamate:(L)-meso-2,6-diaminoheptanedioate gamma-ligase (ADP-forming) | ATP + meso-2,6-Diaminopimelate + UDP-N-acetylmuramoyl-L-alanyl-D-glutamate → ADP + Phosphate + H+ + UDP-N-acetylmuramoyl-L-alanyl-D-gamma-glutamyl-meso-2-6-diaminopimelate | cytosol | 6.3.2.13 | SKP52_RS14665 | -
UDP-N-acetylmuramoyl-L-alanyl-D-glutamyl-meso-2,6-diaminoheptanedioate:D-alanyl-D-alanine ligase(ADP-forming) | ATP + Ala-Ala + UDP-N-acetylmuramoyl-L-alanyl-D-gamma-glutamyl-meso-2-6-diaminopimelate → ADP + Phosphate + H+ + UDP-N-acetylmuramoyl-L-alanyl-D-glutamyl-6-carboxy-L-lysyl-D-alanyl- D-alanine | cytosol | 6.3.2.10, 6.3.2.15 | - | -
meso-2,6-diaminoheptanedioate carboxy-lyase (L-lysine-forming) | H+ + meso-2,6-Diaminopimelate → CO2 + L-Lysine | cytosol | 4.1.1.20 | SKP52_RS16560 and SKP52_RS14960 | -
2,3,4,5-Tetrahydrodipicolinate:NADP+ oxidoreductase | NADPH + H+ + Dihydrodipicolinate → NADP + tetrahydrodipicolinate | cytosol | 1.3.1.26 | - | -

Genes: SKP52_RS17995, SKP52_RS14665, SKP52_RS16560, SKP52_RS14960, SKP52_RS09375, SKP52_RS20635, SKP52_RS00045